Pathway: 2-Oxocarboxylic acid metabolism - Agromyces intestinalis
KEGG pathway ail01210
Organism: Agromyces intestinalis (Prokaryotes > Bacteria > Actinomycetota > Agromyces)
Derived from the reference map by orthology, which does not show that the pathway is active here.
Only part of this genome's gene assignments is listed here.
Class: Pathway map

Valine/isoleucine biosynthesis, pyruvate => valine / 2-oxobutanoate => isoleucine (module M00019, complete in this genome)
Step 1: Pyruvate => (S)-2-Acetolactate. (S)-2-Acetolactate + CO2 <=> 2 Pyruvate (R00226, EC 2.2.1.6). Catalysed by acetolactate synthase I/III small subunit: ilvN (FLP10_15460).
Step 2: (S)-2-Acetolactate <=> 3-Hydroxy-3-methyl-2-oxobutanoic acid (R05071, EC 1.1.1.86). Catalysed by ketol-acid reductoisomerase: ilvC (FLP10_15465).
Step 3: 3-Hydroxy-3-methyl-2-oxobutanoic acid => (R)-2,3-Dihydroxy-3-methylbutanoate. (R)-2,3-Dihydroxy-3-methylbutanoate + NADP+ <=> 3-Hydroxy-3-methyl-2-oxobutanoic acid + NADPH + H+ (R04440, EC 1.1.1.86). Catalysed by ketol-acid reductoisomerase: ilvC.
Alternative to steps 2-3: (S)-2-Acetolactate => (R)-2,3-Dihydroxy-3-methylbutanoate. (R)-2,3-Dihydroxy-3-methylbutanoate + NADP+ <=> (S)-2-Acetolactate + NADPH + H+ (R04439, EC 1.1.1.86). Catalysed by ketol-acid reductoisomerase: ilvC.
Step 4: (R)-2,3-Dihydroxy-3-methylbutanoate => 3-Methyl-2-oxobutanoic acid. (R)-2,3-Dihydroxy-3-methylbutanoate <=> 3-Methyl-2-oxobutanoic acid + H2O (R04441, EC 4.2.1.9). Catalysed by dihydroxy-acid dehydratase: ilvD (FLP10_15450).
Step 5: 3-Methyl-2-oxobutanoic acid <=> L-Valine. Reaction R01214.
Step 6: New starting compound: 2-Oxobutanoate => (S)-2-Aceto-2-hydroxybutanoate. Pyruvate + 2-Oxobutanoate <=> (S)-2-Aceto-2-hydroxybutanoate + CO2 (R08648, EC 2.2.1.6). Catalysed by acetolactate synthase I/III small subunit: ilvN.
Step 7: (S)-2-Aceto-2-hydroxybutanoate <=> (R)-3-Hydroxy-3-methyl-2-oxopentanoate (R05069, EC 1.1.1.86). Catalysed by ketol-acid reductoisomerase: ilvC.
Step 8: (R)-3-Hydroxy-3-methyl-2-oxopentanoate => (R)-2,3-Dihydroxy-3-methylpentanoate. (R)-2,3-Dihydroxy-3-methylpentanoate + NADP+ <=> (R)-3-Hydroxy-3-methyl-2-oxopentanoate + NADPH + H+ (R05068, EC 1.1.1.86). Catalysed by ketol-acid reductoisomerase: ilvC.
Step 9: (R)-2,3-Dihydroxy-3-methylpentanoate => (S)-3-Methyl-2-oxopentanoic acid. (R)-2,3-Dihydroxy-3-methylpentanoate <=> (S)-3-Methyl-2-oxopentanoic acid + H2O (R05070, EC 4.2.1.9). Catalysed by dihydroxy-acid dehydratase: ilvD.
Step 10: (S)-3-Methyl-2-oxopentanoic acid <=> L-Isoleucine. Reaction R02199.

Ornithine biosynthesis, glutamate => ornithine (module M00028, complete in this genome)
Step 1: L-Glutamate => N-Acetyl-L-glutamate. Acetyl-CoA + L-Glutamate <=> CoA + N-Acetyl-L-glutamate (R00259, EC 2.3.1.1). Catalysed by glutamate N-acetyltransferase / amino-acid N-acetyltransferase: argJ (FLP10_01680).
Step 2: N-Acetyl-L-glutamate => N-Acetyl-L-glutamate 5-phosphate. ATP + N-Acetyl-L-glutamate <=> ADP + N-Acetyl-L-glutamate 5-phosphate (R02649, EC 2.7.2.8). Catalysed by acetylglutamate kinase: argB (FLP10_01675).
Step 3: N-Acetyl-L-glutamate 5-phosphate => N-Acetyl-L-glutamate 5-semialdehyde. Reaction R03443.
Step 4: N-Acetyl-L-glutamate 5-semialdehyde => N-Acetylornithine. N-Acetylornithine + 2-Oxoglutarate <=> N-Acetyl-L-glutamate 5-semialdehyde + L-Glutamate (R02283, EC 2.6.1.11). Catalysed by acetylornithine/N-succinyldiaminopimelate aminotransferase: FLP10_01670.
Step 5: N-Acetylornithine => L-Ornithine. N-Acetylornithine + L-Glutamate <=> L-Ornithine + N-Acetyl-L-glutamate (R02282, EC 2.3.1.35). Catalysed by glutamate N-acetyltransferase / amino-acid N-acetyltransferase: argJ.

Citrate cycle, first carbon oxidation, oxaloacetate => 2-oxoglutarate (module M00010, complete in this genome)
Step 1: Oxaloacetate + Acetyl-CoA => Citrate. Citrate + CoA <=> Acetyl-CoA + H2O + Oxaloacetate (R00351, EC 2.3.3.1, 2.3.3.5). Catalysed by citrate synthase: FLP10_14715; 2-methylcitrate synthase: FLP10_07620.
Step 2: Citrate => Isocitrate. Citrate <=> cis-Aconitate + H2O (R01325, EC 4.2.1.3). Catalysed by aconitate hydratase A / 2-methylisocitrate dehydratase: acnA (FLP10_16440). Then: Isocitrate <=> cis-Aconitate + H2O (R01900, EC 4.2.1.3). Catalysed by aconitate hydratase A / 2-methylisocitrate dehydratase: acnA. Alternatively: Citrate <=> Isocitrate (R01324, EC 4.2.1.3). Catalysed by aconitate hydratase A / 2-methylisocitrate dehydratase: acnA.
Step 3: Isocitrate => 2-Oxoglutarate. Reaction R01899 then R00268 or R00267 or R00709.

Leucine biosynthesis, 2-oxoisovalerate => 2-oxoisocaproate (module M00432, complete in this genome)
Step 1: 3-Methyl-2-oxobutanoic acid + Acetyl-CoA => alpha-Isopropylmalate. alpha-Isopropylmalate + CoA <=> Acetyl-CoA + 3-Methyl-2-oxobutanoic acid + H2O (R01213, EC 2.3.3.13). Catalysed by 2-isopropylmalate synthase: leuA (FLP10_00950).
Step 2: alpha-Isopropylmalate => (2R,3S)-3-Isopropylmalate. alpha-Isopropylmalate <=> 2-Isopropylmaleate + H2O (R03968, EC 4.2.1.33). Catalysed by 3-isopropylmalate/(R)-2-methylmalate dehydratase large subunit: leuC (FLP10_15655); 3-isopropylmalate/(R)-2-methylmalate dehydratase small subunit: leuD (FLP10_15660). Then: (2R,3S)-3-Isopropylmalate <=> 2-Isopropylmaleate + H2O (R04001, EC 4.2.1.33). Catalysed by 3-isopropylmalate/(R)-2-methylmalate dehydratase large subunit: leuC; 3-isopropylmalate/(R)-2-methylmalate dehydratase small subunit: leuD.
Step 3: (2R,3S)-3-Isopropylmalate => 4-Methyl-2-oxopentanoate. Reaction R04426 then R01652.

Further reactions
(R)-2-Methylmalate => 2-Methylmaleate. (R)-2-Methylmalate <=> 2-Methylmaleate + H2O (R03896, EC 4.2.1.35). Catalysed by 3-isopropylmalate/(R)-2-methylmalate dehydratase large subunit: leuC; 3-isopropylmalate/(R)-2-methylmalate dehydratase small subunit: leuD.
2-Methylmaleate => D-erythro-3-Methylmalate. 2-Methylmaleate + H2O <=> D-erythro-3-Methylmalate (R03898, EC 4.2.1.35). Catalysed by 3-isopropylmalate/(R)-2-methylmalate dehydratase large subunit: leuC; 3-isopropylmalate/(R)-2-methylmalate dehydratase small subunit: leuD.
L-Aspartate => 4-Phospho-L-aspartate. ATP + L-Aspartate <=> ADP + 4-Phospho-L-aspartate (R00480, EC 2.7.2.4). Catalysed by aspartate kinase: FLP10_04080.
L-Aspartate 4-semialdehyde => L-2,4-Diaminobutanoate. L-Glutamate + L-Aspartate 4-semialdehyde <=> 2-Oxoglutarate + L-2,4-Diaminobutanoate (R06977, EC 2.6.1.76). Catalysed by diaminobutyrate-2-oxoglutarate transaminase: ectB (FLP10_04925).
2-Oxoglutarate => Succinyl-CoA. 2-Oxoglutarate + CoA + NAD+ <=> Succinyl-CoA + CO2 + NADH + H+ (R08549, EC 1.2.1.105). Catalysed by dihydrolipoyl dehydrogenase: lpdA (FLP10_00380), lpdA (FLP10_10320); multifunctional 2-oxoglutarate metabolism enzyme: FLP10_02940.
2-Oxoadipate => Glutaryl-CoA. 2-Oxoadipate + CoA + NAD+ <=> Glutaryl-CoA + CO2 + NADH + H+ (R01933, EC 1.2.1.-). Catalysed by dihydrolipoyl dehydrogenase: lpdA.
2-Oxoadipate <=> L-2-Aminoadipate. L-2-Aminoadipate + 2-Oxoglutarate <=> 2-Oxoadipate + L-Glutamate (R01939, EC 2.6.1.39). Catalysed by 2-aminoadipate transaminase: FLP10_08925.
Pyruvate => Acetyl-CoA. Pyruvate + CoA + NAD+ <=> Acetyl-CoA + CO2 + NADH + H+ (R00209, EC 1.2.1.104). Catalysed by pyruvate dehydrogenase E1 component: aceE (FLP10_00475); dihydrolipoyl dehydrogenase: lpdA; pyruvate dehydrogenase E2 component (dihydrolipoyllysine-residue acetyltransferase): sucB (FLP10_00385).
3-Methyl-2-oxobutanoic acid => 2-Methylpropanoyl-CoA. 3-Methyl-2-oxobutanoic acid + CoA + NAD+ <=> 2-Methylpropanoyl-CoA + CO2 + NADH + H+ (R01210, EC 1.2.1.25). Catalysed by dihydrolipoyl dehydrogenase: lpdA; 2-oxoisovalerate dehydrogenase E2 component (dihydrolipoyl transacylase): FLP10_02020, FLP10_09205.
(S)-3-Methyl-2-oxopentanoic acid => (S)-2-Methylbutanoyl-CoA. (S)-3-Methyl-2-oxopentanoic acid + CoA + NAD+ <=> (S)-2-Methylbutanoyl-CoA + CO2 + NADH + H+ (R03171, EC 1.2.1.25). Catalysed by dihydrolipoyl dehydrogenase: lpdA; 2-oxoisovalerate dehydrogenase E2 component (dihydrolipoyl transacylase): FLP10_02020, FLP10_09205.
alpha-Isopropylmalate => (2R,3S)-3-Isopropylmalate. (2R,3S)-3-Isopropylmalate <=> alpha-Isopropylmalate (R10170, EC 4.2.1.33). Catalysed by 3-isopropylmalate/(R)-2-methylmalate dehydratase large subunit: leuC; 3-isopropylmalate/(R)-2-methylmalate dehydratase small subunit: leuD.
4-Methyl-2-oxopentanoate => 3-Methylbutanoyl-CoA. 4-Methyl-2-oxopentanoate + CoA + NAD+ <=> 3-Methylbutanoyl-CoA + CO2 + NADH + H+ (R01651, EC 1.2.1.25). Catalysed by dihydrolipoyl dehydrogenase: lpdA; 2-oxoisovalerate dehydrogenase E2 component (dihydrolipoyl transacylase): FLP10_02020, FLP10_09205.
L-Alanine <=> Pyruvate. L-Alanine + Glyoxylate <=> Pyruvate + Glycine (R00369, EC 2.6.1.-). Catalysed by 2-aminoadipate transaminase: FLP10_08925.
2-(2'-Methylthio)ethylmalic acid <=> 3-(2'-Methylthio)ethylmalic acid (R08620, EC 4.2.1.170). Catalysed by 3-isopropylmalate/(R)-2-methylmalate dehydratase large subunit: leuC.
2-(3'-Methylthio)propylmalic acid <=> 3-(3'-Methylthio)propylmalic acid (R08624, EC 4.2.1.170). Catalysed by 3-isopropylmalate/(R)-2-methylmalate dehydratase large subunit: leuC.
2-(4'-Methylthio)butylmalic acid <=> 3-(4'-Methylthio)butylmalic acid (R08628, EC 4.2.1.170). Catalysed by 3-isopropylmalate/(R)-2-methylmalate dehydratase large subunit: leuC.
2-(5'-Methylthio)pentylmalic acid <=> 3-(5'-Methylthio)pentylmalic acid (R08634, EC 4.2.1.170). Catalysed by 3-isopropylmalate/(R)-2-methylmalate dehydratase large subunit: leuC.
2-(6'-Methylthio)hexylmalic acid <=> 3-(6'-Methylthio)hexylmalic acid (R08641, EC 4.2.1.170). Catalysed by 3-isopropylmalate/(R)-2-methylmalate dehydratase large subunit: leuC.
2-(7'-Methylthio)heptylmalic acid <=> 3-(7'-Methylthio)heptylmalic acid (R08645, EC 4.2.1.170). Catalysed by 3-isopropylmalate/(R)-2-methylmalate dehydratase large subunit: leuC.

Modules complete in this genome
Valine/isoleucine biosynthesis, pyruvate => valine / 2-oxobutanoate => isoleucine (M00019)
Ornithine biosynthesis, glutamate => ornithine (M00028)
Citrate cycle, first carbon oxidation, oxaloacetate => 2-oxoglutarate (M00010)
Citrate cycle, second carbon oxidation, 2-oxoglutarate => oxaloacetate (M00011)
Leucine biosynthesis, 2-oxoisovalerate => 2-oxoisocaproate (M00432)
Pyruvate oxidation, pyruvate => acetyl-CoA (M00307)
